AGORA2 Escherichia coli KTE81: Pyrimidine catabolism
Organism: Escherichia coli KTE81
16 reactions and 18 genes.

1. ATP:2-deoxy-5-hydroxymethylcytidine-5-diphosphate phosphotransferase (2DOHMC5DPT)
   2-Deoxy-5-hydroxymethylcytidine-5-diphosphate + ATP <=> 2-Deoxy-5-hydroxymethylcytidine-5-triphosphate + ADP  (cytosol)
   Genes: WP_000963837.1

2. Cytosine Deaminase (CSND), EC 3.5.4.1
   cytosine + H2O + H+ => Ammonium + uracil  (cytosol)
   Genes: A1UY_RS16855 or WP_001301240.1

3. Pyrimidine-Nucleoside Phosphorylase (Uracil) (PYNP2r), EC 2.4.2.2, 2.4.2.3
   phosphate + Uridine <=> alpha-D-Ribose 1-phosphate + uracil  (cytosol)
   Genes: A1UY_RS21420 or WP_000045177.1

4. dCTP aminohydrolase (dUMP-forming) (DCTPAH)
   dCTP + 2 H2O => dUMP + Ammonium + Diphosphate  (cytosol)
   Genes: WP_000553555.1 or A1UY_RS08475

5. 5-Nucleotidase (dUMP) (NTD1), EC 3.1.3.5, 3.1.3.89
   dUMP + H2O => Deoxyuridine + phosphate  (cytosol)
   Genes: A1UY_RS16195 or A1UY_RS05685

6. Dihydropyrimidinase (5, 6-Dihydrouracil) (DHPM1), EC 3.5.2.2
   5,6-dihydrouracil + H2O => N-carbamoyl-beta-alaninate + H+  (cytosol)
   Genes: A1UY_RS19795

7. Dihydropyrimidinase (Dihydrothymine) (DHPM2), EC 3.5.2.2
   5,6-dihydrothymine + H2O => 3-Ureidoisobutyrate + H+  (cytosol)
   Genes: A1UY_RS19795

8. DUTP Diphosphatase (DUTPDP), EC 3.6.1.-, 3.6.1.23, 3.6.1.9
   dUTP + H2O => dUMP + H+ + Diphosphate  (cytosol)
   Genes: (WP_000976070.1 or A1UY_RS01325) or (WP_001281927.1 or A1UY_RS04160 or WP_001295291.1)

9. 5-Methylcytosine aminohydrolase (MCSNAH1r), EC 3.5.4.1
   5-Methylcytosine + H2O + H+ => Ammonium + Thymine  (cytosol)
   Genes: WP_001301240.1 or A1UY_RS16855

10. Thymidine Phosphorylase (TMDPP), EC 2.4.2.2, 2.4.2.4
   phosphate + Thymidine <=> 2-Deoxy-D-ribose 1-phosphate + Thymine  (cytosol)
   Genes: WP_000477811.1 or A1UY_RS18635

11. 5-Nucleotidase (UMP) (NTD2), EC 3.1.3.5
   H2O + UMP => phosphate + Uridine  (cytosol)
   Genes: A1UY_RS16195

12. 5-Nucleotidase (dCMP) (NTD3), EC 3.1.3.5, 3.1.3.89
   dCMP + H2O => Deoxycytidine + phosphate  (cytosol)
   Genes: A1UY_RS16195

13. Deoxycytidine Deaminase (DCYTD), EC 3.5.4.5
   Deoxycytidine + H2O + H+ => Deoxyuridine + Ammonium  (cytosol)
   Genes: (A1UY_RS08475 or WP_000553555.1) or A1UY_RS15960

14. 5-Nucleotidase (CMP) (NTD4), EC 3.1.3.5, 3.1.3.91
   CMP + H2O => Cytidine + phosphate  (cytosol)
   Genes: A1UY_RS16195

15. Cytidine Deaminase (CYTD), EC 3.5.4.5
   Cytidine + H2O + H+ => Ammonium + Uridine  (cytosol)
   Genes: (A1UY_RS08475 or WP_000553555.1) or A1UY_RS15960

16. 5-Nucleotidase (dTMP) (NTD5), EC 3.1.3.35, 3.1.3.5, 3.1.3.89
   dTMP + H2O => phosphate + Thymidine  (cytosol)
   Genes: A1UY_RS16195